Methane metabolism in Leptotrichia hofstadii
Subsystem of 157688.7 (emmamglass/ProbioticsAndWomensHealth), a genome-scale metabolic model of Leptotrichia hofstadii. It holds 3 reactions and 4 genes.
The model file names no subsystems; reactions are grouped by the subsystem or pathway that their identifiers have in BiGG, VMH, KEGG or MetaCyc, so a group may be only a fragment of its pathway.
The model names genes by KEGG entries, such as lhf:JCM16775_1108. These are probably homologs, not this organism's own genes.

1. 5,10-methylenetetrahydromethanopterin:glycine hydroxymethyltransferase (rxn15964_c), EC 2.1.2.-, 2.1.2.1
   H4MPT + L-Serine <=> 5,10-Methylenetetrahydromethanopterin + H2O + Glycine  (cytosol)
   Genes: lhf:JCM16775_1108

2. Fructose-Bisphosphate Aldolase, Putative (rxn31335_c), EC 4.1.2.13
   Glycerone-phosphate + Glyceraldehyde3-phosphate <=> D-fructose-1,6-bisphosphate  (cytosol)
   Genes: lhf:JCM16775_2255 or lhf:JCM16775_0801

3. Phosphofructokinase (rxn34257_c), EC 2.7.1.11
   ATP + D-fructose-6-phosphate <=> ADP + H+ + D-fructose-1,6-bisphosphate  (cytosol)
   Genes: lhf:JCM16775_1428